Transport, Extracellular in Bacteroides thetaiotaomicron VPI-5482 (part 2 of 4)
Subsystem of iexGF_MM_BT (opencobra/cobratoolbox), a genome-scale metabolic model of Bacteroides thetaiotaomicron VPI-5482. It holds 782 reactions and 288 genes.

reaction | equation | compartment | EC | gene rule | PMID
MMAPNNOXte: xenobiotic transport | MMapnnox [extracellular space] ⇌ MMapnnox [cytosol] | several | - | - | -
MMAPPNNte: xenobiotic transport | MMappnn [extracellular space] ⇌ MMappnn [cytosol] | several | - | - | -
MMAPRGSTRNte: hydroxyprogesterone transport | MMaprgstrn [extracellular space] ⇌ MMaprgstrn [cytosol] | several | - | - | -
MMAQCOBALt: Aquacob(III)alamin uptake | MMaqcobal [extracellular space] → MMaqcobal [cytosol] | several | - | - | -
MMARAB_Lt: L-arabinoase extracellular transport | MMarab-L [extracellular space] ⇌ MMarab-L [cytosol] | several | - | - | -
MMASCBt: L-ascorbate transport via facilitated diffusion | MMascb-L [extracellular space] ⇌ MMascb-L [cytosol] | several | - | - | -
MMASCBt4: L-ascorbate transport via proton symport | MMna1 [extracellular space] + MMascb-L [extracellular space] ⇌ MMna1 [cytosol] + MMascb-L [cytosol] | several | - | 54338.2 or 20522.1 or 20522.2 or 54338.1 | -
MM2HCO3_NAt: bicarbonate transport (Na/HCO3 1:2 cotransport) | 2 MMhco3 [extracellular space] + MMna1 [extracellular space] ⇌ 2 MMhco3 [cytosol] + MMna1 [cytosol] | several | - | 232156.1 or 232156.2 or 232156.3 or 54403.1 or 232156.4 | -
MM3HCO3_NAt: bicarbonate transport (Na/HCO3 1:3 cotransport) | 3 MMhco3 [extracellular space] + MMna1 [extracellular space] ⇌ 3 MMhco3 [cytosol] + MMna1 [cytosol] | several | - | 232156.1 or 232156.2 or 232156.3 or 54403.1 or 232156.4 | -
MMBILIRUBt2: bilirubin transport via bicarbonate countertransport | MMhco3 [cytosol] + MMbilirub [extracellular space] ⇌ MMhco3 [extracellular space] + MMbilirub [cytosol] | several | - | 18669.1 | -
MMHCO3_CLt: bicarbonate transport (Cl-/HCO3- exchange) | MMhco3 [extracellular space] + MMcl [cytosol] ⇌ MMhco3 [cytosol] + MMcl [extracellular space] | several | - | 20533.1 or 20535.1 or 20536.1 or 240215.1 or 20536.2 | -
MMCLFORtex: chloride transport via formate countertransport | 2 MMfor [cytosol] + MMcl [extracellular space] → MMcl [cytosol] + 2 MMfor [extracellular space] | several | - | 23985.1 | -
MMGLYt7_211_r: glycine reversible transport via sodium and chloride symport (2:1:1) | 2 MMna1 [extracellular space] + MMgly [extracellular space] + MMcl [extracellular space] ⇌ 2 MMna1 [cytosol] + MMcl [cytosol] + MMgly [cytosol] | several | - | 14664.1 or 14664.2 | -
MMGLYt7_311_r: glycine reversible transport via sodium and chloride symport (3:1:1) | 3 MMna1 [extracellular space] + MMgly [extracellular space] + MMcl [extracellular space] ⇌ 3 MMna1 [cytosol] + MMcl [cytosol] + MMgly [cytosol] | several | - | 104245.1 | -
MMKCC2t: K+-Cl- cotransporter (NH4+) | MMnh4 [extracellular space] + MMcl [extracellular space] ⇌ MMnh4 [cytosol] + MMcl [cytosol] | several | - | 107723.1 or 20499.1 or 20498.1 | -
MMKCCt: K+-Cl- cotransport | MMk [extracellular space] + MMcl [extracellular space] ⇌ MMcl [cytosol] + MMk [cytosol] | several | - | 107723.1 or 20499.1 or 57138.1 or 20498.1 | -
MMNAHCO3_HCLt: bicarbonate transport (HCl/NaHCO3 exchange) | MMh [cytosol] + MMhco3 [extracellular space] + MMna1 [extracellular space] + MMcl [cytosol] ⇌ MMh [extracellular space] + MMhco3 [cytosol] + MMna1 [cytosol] + MMcl [extracellular space] | several | - | 94229.1 or 59033.1 | -
MMCLFORtex2: chloride transport via formate countertransport (2:1) | MMfor [cytosol] + 2 MMcl [extracellular space] → 2 MMcl [cytosol] + MMfor [extracellular space] | several | - | 171429.1 or 171429.2 or 171429.3 | -
MMNKCC2t: Na+-K+-Cl- cotransport (NH4+) | MMna1 [extracellular space] + MMnh4 [extracellular space] + 2 MMcl [extracellular space] ⇌ MMnh4 [cytosol] + MMna1 [cytosol] + 2 MMcl [cytosol] | several | - | 20495.1 or 20496.1 | -
MMNKCCt: Na+-K+-Cl- cotransport | MMna1 [extracellular space] + MMk [extracellular space] + 2 MMcl [extracellular space] ⇌ MMna1 [cytosol] + 2 MMcl [cytosol] + MMk [cytosol] | several | - | 20495.1 or 20496.1 | -
MMSO4CLtex2: sulfate transport via chloride countertransport (2:1) | MMcl [cytosol] + 2 MMso4 [extracellular space] → MMcl [extracellular space] + 2 MMso4 [cytosol] | several | - | 171429.1 or 171429.2 or 171429.3 | -
MMCLHCO3tex2: chloride transport via bicarbonate countertransport (2:1) | MMhco3 [cytosol] + 2 MMcl [extracellular space] → MMhco3 [extracellular space] + 2 MMcl [cytosol] | several | - | 171429.1 or 171429.2 or 171429.3 | -
MMHCO3_NAt: bicarbonate transport (Na/HCO3 cotransport) | MMhco3 [extracellular space] + MMna1 [extracellular space] ⇌ MMhco3 [cytosol] + MMna1 [cytosol] | several | - | 218756.1 | -
MMCLHCOtex: chloride transport via bicarbonate countertransport | 2 MMhco3 [cytosol] + MMcl [extracellular space] → 2 MMhco3 [extracellular space] + MMcl [cytosol] | several | - | 13487.1 or 224661.1 or 208890.1 or 224661.2 or 320718.1 or 13521.1 or 23985.1 or 208890.2 or 320718.2 | -
MMPROSTGD2t: prostaglandin transport via bicarbonate countertransport | MMhco3 [cytosol] + MMprostgd2 [extracellular space] ⇌ MMhco3 [extracellular space] + MMprostgd2 [cytosol] | several | - | 24059.1 | -
MMPROSTGE1t: prostaglandin transport via bicarbonate countertransport | MMhco3 [cytosol] + MMprostge1 [extracellular space] ⇌ MMhco3 [extracellular space] + MMprostge1 [cytosol] | several | - | 24059.1 | -
MMPROSTGE2t: prostaglandin transport via bicarbonate countertransport | MMhco3 [cytosol] + MMprostge2 [extracellular space] ⇌ MMhco3 [extracellular space] + MMprostge2 [cytosol] | several | - | 108116.1 or 108115.1 or 24059.1 or 28250.1 | -
MMPROSTGH2t: prostaglandin transport via bicarbonate countertransport | MMhco3 [cytosol] + MMprostgh2 [extracellular space] ⇌ MMhco3 [extracellular space] + MMprostgh2 [cytosol] | several | - | - | -
MMPROSTGI2t: prostaglandin transport via bicarbonate countertransport | MMhco3 [cytosol] + MMprostgi2 [extracellular space] ⇌ MMhco3 [extracellular space] + MMprostgi2 [cytosol] | several | - | - | -
MMPROSTGE2t2: prostaglandin uniport | MMprostge2 [extracellular space] ⇌ MMprostge2 [cytosol] | several | - | 20518.1 or 20517.1 or 20518.2 | -
MMPROSTGE2t3: prostaglandine E2 transport (ATP-dependent) | MMh2o [cytosol] + MMatp [cytosol] + MMprostge2 [cytosol] → MMadp [cytosol] + MMh [cytosol] + MMpi [cytosol] + MMprostge2 [extracellular space] | several | - | 239273.1 | -
MMPCt: phosphatidylcholine transporter | MMh2o [cytosol] + MMatp [cytosol] + MMpchol_hs [cytosol] ⇌ MMadp [cytosol] + MMh [cytosol] + MMpi [cytosol] + MMpchol_hs [extracellular space] | several | - | 18670.1 or 18670.2 or 18670.3 | -
MM2HBt2: 2-hydroxybutyrate cotransport with proton | MM2hb [extracellular space] + MMh [extracellular space] ⇌ MMh [cytosol] + MM2hb [cytosol] | several | - | 20503.1 or 80879.1 or 20501.1 | -
MM4HPRO_LTt: trans-4-hydroxy-L-proline transport | MMh [extracellular space] + MM4hpro-LT [extracellular space] ⇌ MMh [cytosol] + MM4hpro-LT [cytosol] | several | - | - | -
MMABUTt2r: 4-aminobutyrate reversible transport in via proton symport | MMh [extracellular space] + MM4abut [extracellular space] ⇌ MMh [cytosol] + MM4abut [cytosol] | several | - | 215335.1 | -
MMABUTt4_2_r: 4-aminobutyrate reversible transport in via sodium symport (1:2) | 2 MMna1 [extracellular space] + MM4abut [extracellular space] ⇌ 2 MMna1 [cytosol] + MM4abut [cytosol] | several | - | 14412.1 or 14411.1 or 243616.1 or 232333.1 | -
MMGABAVESSEC: GABA secretion via secretory vesicle (ATP driven) | MMh2o [cytosol] + MMatp [cytosol] + 3 MM4abut [cytosol] → MMadp [cytosol] + MMh [cytosol] + MMpi [cytosol] + 3 MM4abut [extracellular space] | several | - | 22348.1 | -
MMACACt2: acetoacetate transport via proton symport | MMh [extracellular space] + MMacac [extracellular space] ⇌ MMh [cytosol] + MMacac [cytosol] | several | - | 20503.1 or 20501.1 | -
MMACETONEt2: acetone transport via proton symport | MMh [extracellular space] + MMacetone [extracellular space] ⇌ MMh [cytosol] + MMacetone [cytosol] | several | - | 20503.1 or 80879.1 or 20501.1 | -
MMACt2r: acetate reversible transport via proton symport | MMh [extracellular space] + MMac [extracellular space] ⇌ MMh [cytosol] + MMac [cytosol] | several | - | - | -
MMALAt2r: L-alanine reversible transport via proton symport | MMh [extracellular space] + MMala-L [extracellular space] ⇌ MMh [cytosol] + MMala-L [cytosol] | several | - | 215335.1 | -
MMALAGLNexR: L-alanine/glutamine reversible exchange | MMala-L [extracellular space] + MMgln-L [cytosol] ⇌ MMala-L [cytosol] + MMgln-L [extracellular space] | several | - | 53896.1 or 17254.1 | -
MMALAGLYexR: L-alanine/glycine reversible exchange | MMala-L [extracellular space] + MMgly [cytosol] ⇌ MMala-L [cytosol] + MMgly [extracellular space] | several | - | 53896.1 or 17254.1 | -
MMALAtN1: Alanine transport (Na, H coupled) | MMh [cytosol] + 2 MMna1 [extracellular space] + MMala-L [extracellular space] ⇌ MMh [extracellular space] + 2 MMna1 [cytosol] + MMala-L [cytosol] | several | - | 209837.1 or 76257.1 | -
MMASNALANaEx: L-alanine/L-asparagine Na-dependent exchange (Asn-L in) | MMna1 [extracellular space] + MMala-L [cytosol] + MMasn-L [extracellular space] → MMna1 [cytosol] + MMasn-L [cytosol] + MMala-L [extracellular space] | several | - | 20514.1 | -
MMALAASNNaEx: L-alanine/L-asparagine Na-dependent exchange (Ala-L in) | MMna1 [extracellular space] + MMasn-L [cytosol] + MMala-L [extracellular space] → MMna1 [cytosol] + MMala-L [cytosol] + MMasn-L [extracellular space] | several | - | 20514.1 | -
MMCYSALANaEx: L-alanine/L-cysteine Na-dependent exchange (Cys-L in) | MMna1 [extracellular space] + MMala-L [cytosol] + MMcys-L [extracellular space] → MMna1 [cytosol] + MMala-L [extracellular space] + MMcys-L [cytosol] | several | - | 20514.1 or 55963.1 | -
MMALACYSNaEx: L-alanine/L-cysteine Na-dependent exchange (Ala-L in) | MMna1 [extracellular space] + MMala-L [extracellular space] + MMcys-L [cytosol] → MMna1 [cytosol] + MMala-L [cytosol] + MMcys-L [extracellular space] | several | - | 20514.1 or 55963.1 | -
MMGLNALANaEx: L-alanine/L-glutamine Na-dependent exchange (Gln-L in) | MMna1 [extracellular space] + MMala-L [cytosol] + MMgln-L [extracellular space] → MMna1 [cytosol] + MMala-L [extracellular space] + MMgln-L [cytosol] | several | - | 20514.1 | -
MMALAGLNNaEx: L-alanine/L-glutamine Na-dependent exchange (Ala-L in) | MMna1 [extracellular space] + MMala-L [extracellular space] + MMgln-L [cytosol] → MMna1 [cytosol] + MMala-L [cytosol] + MMgln-L [extracellular space] | several | - | 20514.1 | -
MMSERALANaEx: L-alanine/L-serine Na-dependent exchange (Ser-L in) | MMna1 [extracellular space] + MMala-L [cytosol] + MMser-L [extracellular space] → MMna1 [cytosol] + MMala-L [extracellular space] + MMser-L [cytosol] | several | - | 20514.1 or 55963.1 | -
MMALAPHELAT2tc: transport of L-Alanine into the cell and efflux of L-Phenylalanine out of the cell by LAT2 on the basolateral surfaces of kidney and intestine. | MMala-L [extracellular space] + MMphe-L [cytosol] → MMala-L [cytosol] + MMphe-L [extracellular space] | several | - | 20539.1 and 17254.1 | -
MMTHRALANaEx: L-alanine/L-threonine Na-dependent exchange (Thr-L in) | MMna1 [extracellular space] + MMala-L [cytosol] + MMthr-L [extracellular space] → MMna1 [cytosol] + MMala-L [extracellular space] + MMthr-L [cytosol] | several | - | 20514.1 or 55963.1 | -
MMALASERNaEx: L-alanine/L-serine Na-dependent exchange (Ala-L in) | MMna1 [extracellular space] + MMala-L [extracellular space] + MMser-L [cytosol] → MMna1 [cytosol] + MMala-L [cytosol] + MMser-L [extracellular space] | several | - | 20514.1 or 55963.1 | -
MMAKGt4_3: AKG transport via sodium symport | 3 MMna1 [extracellular space] + MMakg [extracellular space] ⇌ MMakg [cytosol] + 3 MMna1 [cytosol] | several | - | 114644.1 or 114644.2 | -
MMASNtN1: Asparagine transport (Na, H coupled) | MMh [cytosol] + 2 MMna1 [extracellular space] + MMasn-L [extracellular space] ⇌ MMh [extracellular space] + 2 MMna1 [cytosol] + MMasn-L [cytosol] | several | - | 209837.1 or 76257.1 | -
MMCYSASNNaEx: L-cysteine/L-asparagine Na-dependent exchange (Cys-L in) | MMna1 [extracellular space] + MMasn-L [cytosol] + MMcys-L [extracellular space] → MMna1 [cytosol] + MMasn-L [extracellular space] + MMcys-L [cytosol] | several | - | 20514.1 | -
MMASNCYSNaEx: L-cysteine/L-asparagine Na-dependent exchange (Asn-L in) | MMna1 [extracellular space] + MMasn-L [extracellular space] + MMcys-L [cytosol] → MMna1 [cytosol] + MMasn-L [cytosol] + MMcys-L [extracellular space] | several | - | 20514.1 | -
MMGLNASNNaEx: L-glutamine/L-asparagine Na-dependent exchange (Gln-L in) | MMna1 [extracellular space] + MMasn-L [cytosol] + MMgln-L [extracellular space] → MMna1 [cytosol] + MMasn-L [extracellular space] + MMgln-L [cytosol] | several | - | 20514.1 | -
MMASNGLNNaEx: L-glutamine/L-asparagine Na-dependent exchange (Asn-L in) | MMna1 [extracellular space] + MMasn-L [extracellular space] + MMgln-L [cytosol] → MMna1 [cytosol] + MMasn-L [cytosol] + MMgln-L [extracellular space] | several | - | 20514.1 | -
MMSERASNNaEx: L-serine/L-asparagine Na-dependent exchange (Ser-L in) | MMna1 [extracellular space] + MMasn-L [cytosol] + MMser-L [extracellular space] → MMna1 [cytosol] + MMasn-L [extracellular space] + MMser-L [cytosol] | several | - | 20514.1 | -
MMASNILELAT2tc: transport of L-Aaparagine into the cell and efflux of L-Isoleucine out of the cell by LAT2 on the basolateral surfaces of kidney and intestine. | MMasn-L [extracellular space] + MMile-L [cytosol] → MMasn-L [cytosol] + MMile-L [extracellular space] | several | - | 20539.1 and 17254.1 | -
MMTHRASNNaEx: L-threonine/L-asparagine Na-dependent exchange (Thr-L in) | MMna1 [extracellular space] + MMasn-L [cytosol] + MMthr-L [extracellular space] → MMna1 [cytosol] + MMasn-L [extracellular space] + MMthr-L [cytosol] | several | - | 20514.1 | -
MMASNPHELAT2tc: transport of L-Asparagine into the cell and efflux of L-Phenylalanine out of the cell by LAT2 on the basolateral surfaces of kidney and intestine. | MMasn-L [extracellular space] + MMphe-L [cytosol] → MMasn-L [cytosol] + MMphe-L [extracellular space] | several | - | 20539.1 and 17254.1 | -
MMLEUPHELAT2tc: transport of L-Leucine into the cell and efflux of L-Phenylalanine out of the cell by LAT2 on the basolateral surfaces of kidney and intestine. | MMphe-L [cytosol] + MMleu-L [extracellular space] ⇌ MMleu-L [cytosol] + MMphe-L [extracellular space] | several | - | 20539.1 and 17254.1 | -
MMLEUILELAT2tc: transport of L-Leucine into the cell and efflux of L-Isoleucine out of the cell by LAT2 on the basolateral surfaces of kidney and intestine. | MMile-L [cytosol] + MMleu-L [extracellular space] ⇌ MMleu-L [cytosol] + MMile-L [extracellular space] | several | - | 20539.1 and 17254.1 | -
MMILEPHELAT2tc: transport of L-Isoleucine into the cell and efflux of L-Phenylalanine out of the cell by LAT2 on the basolateral surfaces of kidney and intestine. | MMile-L [extracellular space] + MMphe-L [cytosol] → MMile-L [cytosol] + MMphe-L [extracellular space] | several | - | 20539.1 and 17254.1 | -
MMCYSILELAT2tc: transport of L-Cysteine into the cell and efflux of L-Isoleucine out of the cell by LAT2 on the basolateral surfaces of kidney and intestine. | MMcys-L [extracellular space] + MMile-L [cytosol] → MMcys-L [cytosol] + MMile-L [extracellular space] | several | - | 20539.1 and 17254.1 | -
MMCYSGLUexR: L-cysteine/L-glutamine reversible exchanger | MMcys-L [extracellular space] + MMgln-L [cytosol] ⇌ MMcys-L [cytosol] + MMgln-L [extracellular space] | several | - | 53896.1 or 17254.1 | -
MMCYSGLYex: L-cysteine/glycine exchanger | MMcys-L [cytosol] + MMgly [extracellular space] → MMcys-L [extracellular space] + MMgly [cytosol] | several | - | 50934.1 or 17254.1 or 50934.2 | -
MMCYSGLNNaEx: L-cysteine/L-glutamine Na-dependent exchange (Cys-L in) | MMna1 [extracellular space] + MMcys-L [extracellular space] + MMgln-L [cytosol] → MMna1 [cytosol] + MMcys-L [cytosol] + MMgln-L [extracellular space] | several | - | 20514.1 | -
MMCYSGLYexR: L-cysteine/glycine reversible exchanger | MMcys-L [cytosol] + MMgly [extracellular space] ⇌ MMcys-L [extracellular space] + MMgly [cytosol] | several | - | 53896.1 or 17254.1 | -
MMCYSPHELAT2tc: transport of L-Cysteine into the cell and efflux of L-Phenylalanine out of the cell by LAT2 on the basolateral surfaces of kidney and intestine. | MMcys-L [extracellular space] + MMphe-L [cytosol] → MMcys-L [cytosol] + MMphe-L [extracellular space] | several | - | 20539.1 and 17254.1 | -
MMCYStec: L-cysteine transport via diffusion (extracellular to cytosol) | MMcys-L [extracellular space] ⇌ MMcys-L [cytosol] | several | - | 215113.1 | -
MMGLNCYSNaEx: L-cysteine/L-glutamine Na-dependent exchange (Gln-L in) | MMna1 [extracellular space] + MMcys-L [cytosol] + MMgln-L [extracellular space] → MMna1 [cytosol] + MMcys-L [extracellular space] + MMgln-L [cytosol] | several | - | 20514.1 | -
MMCYSSERNaEx: L-serine/L-cysteine Na-dependent exchange (Cys-L in) | MMna1 [extracellular space] + MMcys-L [extracellular space] + MMser-L [cytosol] → MMna1 [cytosol] + MMcys-L [cytosol] + MMser-L [extracellular space] | several | - | 20514.1 or 55963.1 | -
MMSERCYSNaEx: L-serine/L-cysteine Na-dependent exchange (Ser-L in) | MMna1 [extracellular space] + MMcys-L [cytosol] + MMser-L [extracellular space] → MMna1 [cytosol] + MMcys-L [extracellular space] + MMser-L [cytosol] | several | - | 20514.1 or 55963.1 | -
MMCYSTHRNaEx: L-cysteine/L-threonine Na-dependent exchange (Cys-L in) | MMna1 [extracellular space] + MMcys-L [extracellular space] + MMthr-L [cytosol] → MMna1 [cytosol] + MMcys-L [cytosol] + MMthr-L [extracellular space] | several | - | 20514.1 or 55963.1 | -
MMTHRCYSNaEx: L-cysteine/L-threonine Na-dependent exchange (Thr-L in) | MMna1 [extracellular space] + MMcys-L [cytosol] + MMthr-L [extracellular space] → MMna1 [cytosol] + MMcys-L [extracellular space] + MMthr-L [cytosol] | several | - | 20514.1 or 55963.1 | -
MMCYSt4: L-cysteine reversible transport via sodium symport | MMna1 [extracellular space] + MMcys-L [extracellular space] → MMna1 [cytosol] + MMcys-L [cytosol] | several | - | 56774.1 | -
MMCAt7r: calcium / sodium antiporter (1:3), reversible | 3 MMna1 [extracellular space] + MMca2 [cytosol] ⇌ 3 MMna1 [cytosol] + MMca2 [extracellular space] | several | - | 110893.1 or 110893.2 or 110891.1 or 20541.1 or 110893.3 or 110893.4 or 110893.5 or 110893.6 | -
MMNCKt: Na+/Ca2+-K+ exchange | 4 MMna1 [cytosol] + MMk [extracellular space] + MMca2 [extracellular space] ⇌ 4 MMna1 [extracellular space] + MMk [cytosol] + MMca2 [cytosol] | several | - | 238384.1 or 214111.1 or 238384.2 or 238384.3 or 76376.1 or 94249.1 | -
MMCAATPS: Ca ATPase | MMh2o [cytosol] + MMatp [cytosol] + 2 MMca2 [cytosol] → MMadp [cytosol] + MMpi [cytosol] + MMh [extracellular space] + 2 MMca2 [extracellular space] | several | - | 11941.1 or 67972.1 or 381290.1 or 320707.1 | -
MMNCNt: Na+/Ca2+-NH4+ exchange | 4 MMna1 [cytosol] + MMnh4 [extracellular space] + MMca2 [extracellular space] ⇌ MMnh4 [cytosol] + 4 MMna1 [extracellular space] + MMca2 [cytosol] | several | - | 214111.1 or 76376.1 | -
MMADNt4: adenosine transport (Na/Adn cotransport) | MMna1 [extracellular space] + MMadn [extracellular space] → MMna1 [cytosol] + MMadn [cytosol] | several | - | 114304.1 or 434203.1 or 434203.2 or 269346.1 | -
MMCHOLt4: choline, sodium cotransport | MMna1 [extracellular space] + MMchol [extracellular space] ⇌ MMna1 [cytosol] + MMchol [cytosol] | several | - | 63993.1 | -
MMCHOLtu: Choline uniport | MMchol [extracellular space] ⇌ MMchol [cytosol] | several | - | 20518.1 or 20520.1 or 20518.2 | -
MMCITt4_2: citrate transport via sodium symport | 2 MMna1 [extracellular space] + MMcit [extracellular space] ⇌ 2 MMna1 [cytosol] + MMcit [cytosol] | several | - | 20500.1 | -
MMCITt4_4: citrate transport via sodium symport | 4 MMna1 [extracellular space] + MMcit [extracellular space] ⇌ 4 MMna1 [cytosol] + MMcit [cytosol] | several | - | 237831.1 | -
MMCREATt4_2_r: Creatine transport (sodium symport) (2:1) | 2 MMna1 [extracellular space] + MMcreat [extracellular space] ⇌ 2 MMna1 [cytosol] + MMcreat [cytosol] | several | - | 102857.1 | -
MMDOPAt4_2_r: Dopamine reversible transport in via sodium symport (1:2) | 2 MMna1 [extracellular space] + MMdopa [extracellular space] ⇌ 2 MMna1 [cytosol] + MMdopa [cytosol] | several | - | 20538.1 or 13162.1 | -
MMDOPAVESSEC: Dopamine secretion via secretory vesicle (ATP driven) | 2 MMh2o [cytosol] + 2 MMatp [cytosol] + 3 MMdopa [cytosol] → 2 MMadp [cytosol] + 2 MMh [cytosol] + 2 MMpi [cytosol] + 3 MMdopa [extracellular space] | several | - | 214084.1 or 110877.1 | -
MMDOPAtu: Dopamine uniport | MMdopa [extracellular space] ⇌ MMdopa [cytosol] | several | - | 20518.1 or 20519.1 or 20518.2 | -
MMBGLCt: beta-glucan transport | MMh [extracellular space] + MMbglc [extracellular space] ⇌ MMh [cytosol] + MMbglc [cytosol] | several | - | - | -
MMBGLUGCHt: binding of betaglucans with glycocholate transport | MMh [extracellular space] + MMglgchlo [extracellular space] ⇌ MMh [cytosol] + MMglgchlo [cytosol] | several | - | - | -
MMBGLUTCHLt: binding of betaglucans with taurocholate transport | MMh [extracellular space] + MMgltcho [extracellular space] ⇌ MMh [cytosol] + MMgltcho [cytosol] | several | - | - | -
MMBGLUTDECHOt: binding of betaglucans with taurodeoxycholate transport | MMh [extracellular space] + MMgltdechol [extracellular space] ⇌ MMh [cytosol] + MMgltdechol [cytosol] | several | - | - | -
MMBHBt: (R)-3-Hydroxybutanoate transport via H+ symport | MMh [extracellular space] + MMbhb [extracellular space] ⇌ MMh [cytosol] + MMbhb [cytosol] | several | - | - | -
MMBTNt2: Biotin reversible transport via proton symport | MMh [extracellular space] + MMbtn [extracellular space] ⇌ MMh [cytosol] + MMbtn [cytosol] | several | - | 20501.1 | -
MMBTNTe: release of biotin across the basolatral membrane | MMbtn [cytosol] → MMbtn [extracellular space] | several | - | - | -
MMBTNt3i: Biotin transport via sodium symport | MMh2o [cytosol] + MMatp [cytosol] + 2 MMna1 [extracellular space] + MMbtn [extracellular space] → MMadp [cytosol] + MMh [cytosol] + MMpi [cytosol] + 2 MMna1 [cytosol] + MMbtn [cytosol] | several | - | 330064.1 | -
MMBTNt4i: Biotin uptake (antiport) | MMh [cytosol] + MMbtn [extracellular space] → MMh [extracellular space] + MMbtn [cytosol] | several | - | 80721.1 | -
MMALAyLATthc: transport of Alanine by y+LAT1 or y+LAT2 with co-transporter of h in small intestine and kidney | MMh [extracellular space] + MMala-L [extracellular space] + MMarg-L [cytosol] → MMh [cytosol] + MMala-L [cytosol] + MMarg-L [extracellular space] | several | - | 20540.1 or (330836.1 and 17254.1) | -
MMARGLYSex: Arginine/Lysine exchanger (Arg in) | MMarg-L [extracellular space] + MMlys-L [cytosol] → MMarg-L [cytosol] + MMlys-L [extracellular space] | several | - | 330836.1 and 17254.1 | -
MMALAyLATtc: transport of L-Alanine by y+LAT1 or y+LAT2 transporters in small intestine and kidney | MMna1 [extracellular space] + MMala-L [extracellular space] + MMarg-L [cytosol] → MMna1 [cytosol] + MMala-L [cytosol] + MMarg-L [extracellular space] | several | - | 20540.1 or (330836.1 and 17254.1) | -
MMARGt4: L-arginine transport in via sodium symport | MMna1 [extracellular space] + MMarg-L [extracellular space] → MMna1 [cytosol] + MMarg-L [cytosol] | several | - | 56774.1 | -
MMARGt5r: L-arginine transport via diffusion | MMarg-L [extracellular space] ⇌ MMarg-L [cytosol] | several | - | 11987.1 | -
MMGLNyLATtc: transport of L-Glutamine by y+LAT1 or y+LAT2 transporters in small intestine and kidney | MMna1 [extracellular space] + MMgln-L [extracellular space] + MMarg-L [cytosol] → MMna1 [cytosol] + MMgln-L [cytosol] + MMarg-L [extracellular space] | several | - | 20540.1 or (330836.1 and 17254.1) | -
MMARGtiDF: L-arginine transport via diffusion (extracellular to cytosol) | MMarg-L [extracellular space] → MMarg-L [cytosol] | several | - | 69354.1 or 11989.1 or 11988.1 or 11987.1 | -
MMGLNyLATthc: transport of Glutamine by y+LAT1 or y+LAT2 with co-transporter of h in small intestine and kidney | MMh [extracellular space] + MMgln-L [extracellular space] + MMarg-L [cytosol] → MMh [cytosol] + MMgln-L [cytosol] + MMarg-L [extracellular space] | several | - | 20540.1 or (330836.1 and 17254.1) | -
MMALADGLNexR: L-alanine/glutamine reversible exchange | MMgln-L [cytosol] + MMala-D [extracellular space] ⇌ MMala-D [cytosol] + MMgln-L [extracellular space] | several | - | 53896.1 or 17254.1 | -
MMALADGLYexR: D-alanine/glycine reversible exchange | MMala-D [extracellular space] + MMgly [cytosol] ⇌ MMala-D [cytosol] + MMgly [extracellular space] | several | - | 53896.1 or 17254.1 | -
MMDALAt2r: D-alanine transport via proton symport | MMh [extracellular space] + MMala-D [extracellular space] ⇌ MMh [cytosol] + MMala-D [cytosol] | several | - | 215335.1 | -
MMBUTt2r: Butyrate transport via proton symport, reversible | MMh [extracellular space] + MMbut [extracellular space] ⇌ MMh [cytosol] + MMbut [cytosol] | several | - | 20501.1 | -
MMD_LACt2: D-lactate transport via proton symport | MMh [extracellular space] + MMlac-D [extracellular space] ⇌ MMh [cytosol] + MMlac-D [cytosol] | several | - | 20503.1 or 80879.1 or 20501.1 or 57274.1 | -
MMGALt2_2: D-galactose transport  via proton symport | 2 MMh [extracellular space] + MMgal [extracellular space] ⇌ 2 MMh [cytosol] + MMgal [cytosol] | several | - | 20537.1 | -
MMGALt1r: galactose transport (uniport) | MMgal [extracellular space] ⇌ MMgal [cytosol] | several | - | 20527.1 or 20525.1 or 56017.1 or 170441.1 or 20526.1 | -
MMGALt4: galactose transport via sodium symport | MMna1 [extracellular space] + MMgal [extracellular space] ⇌ MMna1 [cytosol] + MMgal [cytosol] | several | - | 230612.1 | -
MMGALt4_2: galactose transport via sodium symport | 2 MMna1 [extracellular space] + MMgal [extracellular space] ⇌ 2 MMna1 [cytosol] + MMgal [cytosol] | several | - | 20537.1 | -
MMFATP1t: fatty acid electroneutral transport | MMna1 [cytosol] + MMhdca [cytosol] ⇌ MMna1 [extracellular space] + MMhdca [extracellular space] | several | - | 26457.1 or 26569.1 or 26568.1 or 26457.2 | -
MMHDCAtr: fatty acid transport via diffusion | MMhdca [extracellular space] ⇌ MMhdca [cytosol] | several | - | - | -
MMADNt5: adenosine transport (1:2 Na/Adn cotransport) | 2 MMna1 [extracellular space] + MMadn [extracellular space] → 2 MMna1 [cytosol] + MMadn [cytosol] | several | - | 114304.1 | -
MMFATP2t: fatty acid electroneutral transport | MMna1 [cytosol] + MMocdcea [cytosol] ⇌ MMna1 [extracellular space] + MMocdcea [extracellular space] | several | - | 26457.1 or 26457.2 | -
MMALATHRNaEx: L-alanine/L-threonine Na-dependent exchange (Ala-L in) | MMna1 [extracellular space] + MMala-L [extracellular space] + MMthr-L [cytosol] → MMna1 [cytosol] + MMala-L [cytosol] + MMthr-L [extracellular space] | several | - | 20514.1 or 55963.1 | -
MMFATP3t: fatty acid electroneutral transport | MMna1 [cytosol] + MMocdca [cytosol] ⇌ MMna1 [extracellular space] + MMocdca [extracellular space] | several | - | 26457.1 or 26457.2 | -
MMALAt4: Alanine-Sodium symporter | MMna1 [extracellular space] + MMala-L [extracellular space] → MMna1 [cytosol] + MMala-L [cytosol] | several | - | 105727.1 or 67760.1 or 69354.1 or 56774.1 or 11989.1 or 11988.1 or 11987.1 | -
MMFATP4t: fatty acid electroneutral transport | MMna1 [cytosol] + MMarach [cytosol] ⇌ MMna1 [extracellular space] + MMarach [extracellular space] | several | - | 26459.1 | -
MMARACHt: fatty acid transport via diffusion | MMarach [extracellular space] ⇌ MMarach [cytosol] | several | - | - | -
MMASNSERNaEx: L-serine/L-asparagine Na-dependent exchange (Asn-L in) | MMna1 [extracellular space] + MMasn-L [extracellular space] + MMser-L [cytosol] → MMna1 [cytosol] + MMasn-L [cytosol] + MMser-L [extracellular space] | several | - | 20514.1 | -
MMFATP5t: fatty acid electroneutral transport | MMna1 [cytosol] + MMarachd [cytosol] ⇌ MMna1 [extracellular space] + MMarachd [extracellular space] | several | - | 26459.1 | -
MMARACHDt2: fatty acid transport via diffusion | MMarachd [extracellular space] ⇌ MMarachd [cytosol] | several | - | - | -
MMASNTHRNaEx: L-threonine/L-asparagine Na-dependent exchange (Asn-L in) | MMna1 [extracellular space] + MMasn-L [extracellular space] + MMthr-L [cytosol] → MMna1 [cytosol] + MMasn-L [cytosol] + MMthr-L [extracellular space] | several | - | 20514.1 | -
MMFATP6t: fatty acid electroneutral transport | MMna1 [cytosol] + MMadrn [cytosol] ⇌ MMna1 [extracellular space] + MMadrn [extracellular space] | several | - | 26458.1 or 26459.1 | -
MMADRNt: fatty acid transport via diffusion | MMadrn [extracellular space] ⇌ MMadrn [cytosol] | several | - | - | -
MMASNt4: L-asparagine transport in via sodium symport | MMna1 [extracellular space] + MMasn-L [extracellular space] → MMna1 [cytosol] + MMasn-L [cytosol] | several | - | 105727.1 or 67760.1 or 69354.1 or 56774.1 | -
MMFATP7t: fatty acid electroneutral transport | MMna1 [cytosol] + MMcrvnc [cytosol] ⇌ MMna1 [extracellular space] + MMcrvnc [extracellular space] | several | - | 26458.1 or 26459.1 | -
MMCRVNCtr: fatty acid transport via diffusion | MMcrvnc [extracellular space] ⇌ MMcrvnc [cytosol] | several | - | - | -
MMASPDt6: D-aspartate transport via Na, H symport and K antiport | MMh [extracellular space] + 3 MMna1 [extracellular space] + MMk [cytosol] + MMasp-D [extracellular space] → MMh [cytosol] + 3 MMna1 [cytosol] + MMasp-D [cytosol] + MMk [extracellular space] | several | - | 242607.1 or 20511.1 or 20513.1 or 20510.1 or 20512.1 | -
MMGLCt2_2: D-glucose transport in via proton symport | 2 MMh [extracellular space] + MMglc-D [extracellular space] ⇌ 2 MMh [cytosol] + MMglc-D [cytosol] | several | - | 20537.1 | -
MMGLCt2r: D-glucose transport in via proton symport | MMh [extracellular space] + MMglc-D [extracellular space] ⇌ MMh [cytosol] + MMglc-D [cytosol] | several | - | 246787.1 | -
MMGLCt4: glucose transport via sodium symport | MMna1 [extracellular space] + MMglc-D [extracellular space] ⇌ MMna1 [cytosol] + MMglc-D [cytosol] | several | - | 53881.1 or 109342.1 or 241612.1 or 230612.1 or 246787.1 | -
MMGLCt4_2: glucose transport via sodium symport | 2 MMna1 [extracellular space] + MMglc-D [extracellular space] ⇌ 2 MMna1 [cytosol] + MMglc-D [cytosol] | several | - | 20537.1 | -
MMFATP8t: fatty acid electroneutral transport | MMna1 [cytosol] + MMlgnc [cytosol] ⇌ MMna1 [extracellular space] + MMlgnc [extracellular space] | several | - | 26458.1 or 26459.1 | -
MMLGNCt: fatty acid transport via diffusion | MMlgnc [extracellular space] ⇌ MMlgnc [cytosol] | several | - | - | -
MMASPt6: L-aspartate transport via Na, H symport and K antiport | MMh [extracellular space] + 3 MMna1 [extracellular space] + MMk [cytosol] + MMasp-L [extracellular space] → MMh [cytosol] + 3 MMna1 [cytosol] + MMasp-L [cytosol] + MMk [extracellular space] | several | - | 242607.1 or 20511.1 or 20513.1 or 20510.1 or 20512.1 | -
MMGLNtN1: Glutamine transport (Na, H coupled) | MMh [cytosol] + 2 MMna1 [extracellular space] + MMgln-L [extracellular space] ⇌ MMh [extracellular space] + 2 MMna1 [cytosol] + MMgln-L [cytosol] | several | - | 209837.1 or 76257.1 | -
MMSERDGLNexR: D-Serine/Glutamine reversible exchange | MMgln-L [cytosol] + MMser-D [extracellular space] ⇌ MMgln-L [extracellular space] + MMser-D [cytosol] | several | - | 53896.1 or 17254.1 | -
MMGLNILELAT2tc: transport of L-Glutamine into the cell and efflux of L-Isoleucine out of the cell by LAT2 on the basolateral surfaces of kidney and intestine. | MMgln-L [extracellular space] + MMile-L [cytosol] → MMgln-L [cytosol] + MMile-L [extracellular space] | several | - | 20539.1 and 17254.1 | -
MMSERGLNNaEx: L-serine/L-glutamine Na-dependent exchange (Ser-L in) | MMna1 [extracellular space] + MMgln-L [cytosol] + MMser-L [extracellular space] → MMna1 [cytosol] + MMgln-L [extracellular space] + MMser-L [cytosol] | several | - | 20514.1 | -
MMGLNPHELAT2tc: transport of L-Glutamine into the cell and efflux of L-Phenylalanine out of the cell by LAT2 on the basolateral surfaces of kidney and intestine. | MMgln-L [extracellular space] + MMphe-L [cytosol] → MMgln-L [cytosol] + MMphe-L [extracellular space] | several | - | 20539.1 and 17254.1 | -
MMSERGLNexR: L-Serine/Glutamine reversible exchange | MMgln-L [cytosol] + MMser-L [extracellular space] ⇌ MMgln-L [extracellular space] + MMser-L [cytosol] | several | - | 53896.1 or 17254.1 | -
MMGLNSERNaEx: L-serine/L-glutamine Na-dependent exchange (Gln-L in) | MMna1 [extracellular space] + MMgln-L [extracellular space] + MMser-L [cytosol] → MMna1 [cytosol] + MMgln-L [cytosol] + MMser-L [extracellular space] | several | - | 20514.1 | -
MMTHRGLNNaEx: L-threonine/L-glutamine Na-dependent exchange (Thr-L in) | MMna1 [extracellular space] + MMgln-L [cytosol] + MMthr-L [extracellular space] → MMna1 [cytosol] + MMgln-L [extracellular space] + MMthr-L [cytosol] | several | - | 20514.1 | -
MMGLNTHRNaEx: L-threonine/L-glutamine Na-dependent exchange (Gln-L in) | MMna1 [extracellular space] + MMgln-L [extracellular space] + MMthr-L [cytosol] → MMna1 [cytosol] + MMgln-L [cytosol] + MMthr-L [extracellular space] | several | - | 20514.1 | -
MMTHRGLNexR: L-threonine/glycine reversible exchange | MMgln-L [cytosol] + MMthr-L [extracellular space] ⇌ MMgln-L [extracellular space] + MMthr-L [cytosol] | several | - | 53896.1 or 17254.1 | -
MMGLNt4: L-glutamine reversible transport via sodium symport | MMna1 [extracellular space] + MMgln-L [extracellular space] → MMna1 [cytosol] + MMgln-L [cytosol] | several | - | 105727.1 or 67760.1 or 69354.1 or 56774.1 | -
MMFATP9t: fatty acid electroneutral transport | MMna1 [cytosol] + MMnrvnc [cytosol] ⇌ MMna1 [extracellular space] + MMnrvnc [extracellular space] | several | - | 26458.1 or 26459.1 | -
MMCHOLATEt2: cholate transport via sodium cotransport | 2 MMna1 [extracellular space] + MMcholate [extracellular space] → 2 MMna1 [cytosol] + MMcholate [cytosol] | several | - | 20494.1 or 20493.1 | -
MMCHOLATEt3: ABC bile acid transporter | MMh2o [cytosol] + MMatp [cytosol] + MMcholate [cytosol] → MMadp [cytosol] + MMh [cytosol] + MMpi [cytosol] + MMcholate [extracellular space] | several | - | 27413.1 or 76408.2 or 76408.3 or 76408.1 | -
MMGLYGLYt: Glycylglycine transport | MMh [extracellular space] + MMglygly [extracellular space] ⇌ MMh [cytosol] + MMglygly [cytosol] | several | - | - | -
MMGLYPHEt: Glycylphenylalanine transport | MMh [extracellular space] + MMglyphe [extracellular space] ⇌ MMh [cytosol] + MMglyphe [cytosol] | several | - | - | -
MMGLYSARt: Glycylsarcosine transport | MMh [extracellular space] + MMglysar [extracellular space] ⇌ MMh [cytosol] + MMglysar [cytosol] | several | - | - | -
MMGLYt2r: glycine reversible transport via proton symport | MMh [extracellular space] + MMgly [extracellular space] ⇌ MMh [cytosol] + MMgly [cytosol] | several | - | 215335.1 | -
MMGLYVESSEC: Glycine secretion via secretory vesicle (ATP driven) | MMh2o [cytosol] + MMatp [cytosol] + 3 MMgly [cytosol] → MMadp [cytosol] + MMh [cytosol] + MMpi [cytosol] + 3 MMgly [extracellular space] | several | - | 22348.1 | -